One subsystem of Path2Models BMID000000142161, a genome-scale metabolic model of Enterobacter cloacae subsp. cloacae NCTC 9394: 20 reactions and 7 genes.
The model assigns no subsystems; reactions are grouped by the KEGG pathway of their KEGG reaction, so a group may be only a fragment of its pathway. Arrows are two-way because the pipeline did not curate directions.

reaction | equation | compartment | EC | gene rule | PMID
butanoyl-CoA:acetyl-CoA C-butanoyltransferase | CoA + 3-oxohexanoyl-CoA <=> acetyl-CoA(4-) + butanoyl-CoA | intracellular | 2.3.1.155, 2.3.1.16, 2.3.1.9 | ENC_30930 | -
(S)-hydroxyhexanoyl-CoA:NAD+ oxidoreductase | H(+) + NADH(2-) + 3-oxohexanoyl-CoA <=> (S)-3-hydroxyhexanoyl-CoA + NAD(+) | intracellular | 1.1.1.211, 1.1.1.35 | ENC_38740 or ENC_47270 | -
(S)-Hydroxyhexanoyl-CoA hydro-lyase | H2O + trans-hex-2-enoyl-CoA <=> (S)-3-hydroxyhexanoyl-CoA | intracellular | 4.2.1.-, 4.2.1.17, 4.2.1.74 | ENC_11660 or ENC_38740 or ENC_47270 | -
(S)-hydroxyoctanoyl-CoA:NAD+ oxidoreductase | H(+) + NADH(2-) + 3-oxooctanoyl-CoA <=> (S)-3-hydroxyoctanoyl-CoA + NAD(+) | intracellular | 1.1.1.211, 1.1.1.35 | ENC_38740 or ENC_47270 | -
(S)-Hydroxyoctanoyl-CoA hydro-lyase | H2O + trans-oct-2-enoyl-CoA <=> (S)-3-hydroxyoctanoyl-CoA | intracellular | 4.2.1.17, 4.2.1.74 | ENC_11660 or ENC_38740 or ENC_47270 | -
(S)-hydroxydecanoyl-CoA:NAD+ oxidoreductase | H(+) + NADH(2-) + 3-oxodecanoyl-CoA <=> (S)-3-hydroxydecanoyl-CoA + NAD(+) | intracellular | 1.1.1.211, 1.1.1.35 | ENC_38740 or ENC_47270 | -
(S)-Hydroxydecanoyl-CoA hydro-lyase | H2O + trans-dec-2-enoyl-CoA <=> (S)-3-hydroxydecanoyl-CoA | intracellular | 4.2.1.17, 4.2.1.74 | ENC_11660 or ENC_38740 or ENC_47270 | -
(S)-3-hydroxydodecanoyl-CoA:NAD+ oxidoreductase | H(+) + NADH(2-) + 3-oxolauroyl-CoA <=> (S)-3-hydroxylauroyl-CoA + NAD(+) | intracellular | 1.1.1.211, 1.1.1.35 | ENC_38740 or ENC_47270 | -
(S)-3-Hydroxydodecanoyl-CoA hydro-lyase | H2O + trans-dodec-2-enoyl-CoA(4-) <=> (S)-3-hydroxylauroyl-CoA | intracellular | 4.2.1.17, 4.2.1.74 | ENC_11660 or ENC_38740 or ENC_47270 | -
(S)-3-Hydroxytetradecanoyl-CoA:NAD+ oxidoreductase | H(+) + NADH(2-) + 3-oxotetradecanoyl-CoA <=> (S)-3-hydroxytetradecanoyl-CoA + NAD(+) | intracellular | 1.1.1.211, 1.1.1.35 | ENC_38740 or ENC_47270 | -
(S)-3-Hydroxytetradecanoyl-CoA hydro-lyase | H2O + trans-tetradec-2-enoyl-CoA <=> (S)-3-hydroxytetradecanoyl-CoA | intracellular | 4.2.1.17, 4.2.1.74 | ENC_11660 or ENC_38740 or ENC_47270 | -
(S)-3-Hydroxyhexadecanoyl-CoA:NAD+ oxidoreductase | H(+) + NADH(2-) + 3-oxopalmitoyl-CoA(4-) <=> NAD(+) + (S)-3-hydroxypalmitoyl-CoA | intracellular | 1.1.1.211, 1.1.1.35 | ENC_38740 or ENC_47270 | -
(S)-3-Hydroxyhexadecanoyl-CoA hydro-lyase | H2O + (E)-hexadec-2-enoyl-CoA <=> (S)-3-hydroxypalmitoyl-CoA | intracellular | 4.2.1.17, 4.2.1.74 | ENC_11660 or ENC_38740 or ENC_47270 | -
hexadecanoyl-CoA:NADP+ trans-2-oxidoreductase | H(+) + (E)-hexadec-2-enoyl-CoA + NADPH <=> NADP(+) + palmitoyl-CoA | intracellular | 1.3.1.38, 1.3.1.8 | ENC_24700 | -
trans-Tetradec-2-enoyl-CoA reductase | H(+) + NADPH + trans-tetradec-2-enoyl-CoA <=> myristoyl-CoA(4-) + NADP(+) | intracellular | 1.3.1.38, 1.3.1.8 | ENC_24700 | -
trans-Dodec-2-enoyl-CoA reductase | H(+) + NADPH + trans-dodec-2-enoyl-CoA(4-) <=> lauroyl-CoA(4-) + NADP(+) | intracellular | 1.3.1.38, 1.3.1.8 | ENC_24700 | -
trans-Dec-2-enoyl-CoA reductase | H(+) + trans-dec-2-enoyl-CoA + NADPH <=> decanoyl-CoA + NADP(+) | intracellular | 1.3.1.38, 1.3.1.8 | ENC_24700 | -
trans-Oct-2-enoyl-CoA reductase | H(+) + NADPH + trans-oct-2-enoyl-CoA <=> octanoyl-CoA(4-) + NADP(+) | intracellular | 1.3.1.38, 1.3.1.8 | ENC_24700 | -
trans-Hex-2-enoyl-CoA reductase | H(+) + NADPH + trans-hex-2-enoyl-CoA <=> NADP(+) + hexanoyl-CoA | intracellular | 1.3.1.38, 1.3.1.8 | ENC_24700 | -
Palmitoyl-CoA hydrolase | H2O + palmitoyl-CoA <=> H(+) + palmitate + CoA | intracellular | 3.1.2.2, 3.1.2.22 | ENC_08120 or ENC_22900 | -

Subsystem: Fatty acid elongation